Cationic antimicrobial peptide (CAMP) resistance - Pseudoalteromonas translucida TAC125
KEGG pathway pha01503
Organism: Pseudoalteromonas translucida TAC125 (Prokaryotes > Bacteria > other Gammaproteobacteria > Pseudoalteromonas)
The steps and any description are KEGG's general ones. This genome's genes are matched to them by orthology.
Class: Human Diseases > Drug resistance: antimicrobial

Cationic antimicrobial peptides (CAMPs) play an important role in host defense against microbial infection and are key components of the innate immune response. These are found among all classes of life ranging from prokaryotes to humans. In addition to the natural peptides, thousands of synthetic variants have been produced. CAMPs weaken the integrity of the bacterial inner and outer membranes and subsequently kill bacterial cells. On the other hand, bacteria have developed a number of mechanisms against CAMPs. These resistance mechanisms include decreased affinity to CAMPs by substitution of anionic cell surface constituents with cationic molecules; biosynthesis and crosslinking of cell envelope components; external trapping mechanisms that bind or neutralize the CAMPs by direct secretion of proteins, or the release of CAMPs binding molecules from the host cell surface; membrane efflux pumps; and production of peptidases.

Interactions and regulation (reference wiring, genes placed by orthology):
- Key: -> activation, -| inhibition, => induced expression, =| repressed expression, --- binding, -+- dissociation, ..> indirect effect, -/- lost interaction, ... state change.
- C18G peptide -> phoQ
- phoQ -> phoP
- sapA --- sapB
- PSHAa0374 [cpxA] -> cpxR
- cpxR => amiB; dsbA/porA; PSHAa2247 [PPIA]/PSHAb0347 [PPIA]
- sapD --- sapB
- sapF --- sapC
- acrE/conserved protein of unknown function --- acrB/PSHAa2273 [acrB]
- the complex of acrE/conserved protein of unknown function + acrB/PSHAa2273 [acrB] --- tolC
- lpxA -> KDO2-lipid A

Genes:
- phoQ (PSHAa1282): sensory histidine kinase in two-component regulatory system with PhoP [K07637; EC 2.7.13.3]
- phoP (PSHAa1283): response regulator in two-component regulatory system with PhoQ [K07660]
- eptA (PSHAa2772): lipid A phosphoethanolamine transferase, associated with polymyxin resistance [K03760; EC 2.7.8.43]
- sapA (PSHAa2051): putative ABC transporter, periplasmic peptide-binding protein [K19226]
- sapB (PSHAa2052): peptide transport protein (ABC superfamily, membrane) [K19227]
- sapC (PSHAa2053): peptide transport protein (ABC superfamily, membrane) [K19228]
- sapD (PSHAa2054): peptide transport protein (ABC superfamily, atp_bind) [K19229]
- sapF (PSHAa2055): peptide transport protein (ABC superfamily, atp_bind) [K19230]
- PSHAa0374: putative sensor histidine kinase protein [K07640; EC 2.7.13.3]
- cpxR (PSHAa0375): Transcriptional regulatory protein CpxR [K07662]
- amiB (PSHAa0268): N-acetylmuramoyl-l-alanine amidase II, murein hydrolase [K01448; EC 3.5.1.28]
- dsbA (PSHAa0248): periplasmic protein, disulfide bond formation [K03673; EC 1.8.4.15]
- porA (PSHAa0249): periplasmic protein, disulfide bond formation [K03673; EC 1.8.4.15]
- PSHAa2247: putative Peptidylprolyl isomerase [K03767; EC 5.2.1.8]
- PSHAb0347: putative Peptidyl-prolyl cis-trans isomerase [K03767; EC 5.2.1.8]
- acrE (PSHAb0323): putative lipoprotein component of efflux protein (exporter) [K03585]
- conserved protein of unknown function (PSHAa2272): putative membrane protein [K03585]
- acrB (PSHAb0324): putative multidrug efflux pump (RND family) [K18138]
- PSHAa2273: putative acrB/acrD/acrF acriflavin resistance family protein [K18138]
- tolC (PSHAa2592): Outer membrane protein tolC precursor [K12340]
- lpxA (PSHAa2024): Lipid A biosynthesis, UDP-N-acetylglucosamine acetyltransferase [K00677; EC 2.3.1.129]
